Glycerophospholipid metabolism in Homo sapiens
Subsystem of reconC (resendislab/Modeling_Heterogeneity_Cancer_Metabolism_MICOM), a genome-scale metabolic model of Homo sapiens. It holds 12 reactions and 21 genes.

1. phosphatidylinositol synthase (Homo sapiens), EC 2.7.8.11
   CDP-diacylglycerol(2-) + myo-inositol ⇌ H+ + CMP(2-) + 1-phosphatidyl-1D-myo-inositol(1-)  (cytoplasm)
   Genes: CDIPT
   Evidence: PMID 2425833
   Note: NJ - reversibility of enzyme found in lit by NCD

2. Diacylglycerol phosphate kinase (homo sapiens), EC 2.7.1.107
   ATP(4-) + diglyceride ⇌ ADP(3-) + H+ + phosphatidate(2-)  (cytoplasm)
   Genes: DGKA or DGKB or DGKD or DGKE or DGKG or DGKH or DGKI or DGKQ or DGKZ

3. RE3301, EC 3.1.4.4
   H2O + phosphatidyl-L-serine(1-) ⇌ H+ + phosphatidate(2-) + L-serine  (cytoplasm)
   Genes: PLD2
   Evidence: PMID 11182251

4. Phosphatidylserine synthase homo sapiens, EC 2.7.8.8
   L-serine + phosphatidylcholine ⇌ choline + phosphatidyl-L-serine(1-)  (cytoplasm)
   Genes: PTDSS1
   Note: phosphatidylcholine as substrate NJ

5. Choline O-acetyltransferase, EC 2.3.1.6
   acetyl-CoA(4-) + choline ⇌ coenzyme A(4-) + acetylcholine  (cytoplasm)
   Genes: CHAT
   Evidence: PMID 10861222
   Note: rev by uniprot NJ

6. lysophospholipase
   H2O + 1-lysophosphatidylcholine → H+ + fatty acid anion + choline alfoscerate  (cytoplasm)
   Genes: LGALS13 or CLC or PLA2G4A
   Evidence: PMID 9430701
   Note: phosphatidyl choline degradation NJ

7. Glycerophosphodiester phosphodiesterase (Glycerophosphocholine), EC 3.1.4.46
   H2O + choline alfoscerate → H+ + choline + sn-glycerol 3-phosphate(2-)  (cytoplasm)

8. glycerol-3-phosphate dehydrogenase (NAD), EC 1.1.1.94
   NAD(1-) + sn-glycerol 3-phosphate(2-) ⇌ H+ + NADH(2-) + glycerone phosphate(2-)  (cytoplasm)
   Genes: GPD1
   Evidence: PMID 11385633, 7772607
   Note: NAD-specific; see also G3PD2

9. phosphatidyl-CMP: glycerophosphate phosphatidyltransferase, EC 2.7.8.11
   CDP-diacylglycerol(2-) + sn-glycerol 3-phosphate(2-) + 2 H+ → CMP(2-) + phosphatidylglycerol phosphate  (cytoplasm)
   Genes: PGS1
   Evidence: PMID 10799718

10. Phosphatidylglycerol phosphate phosphatase (homo sapiens), EC 3.1.3.27
   H2O + phosphatidylglycerol phosphate → phosphate + phosphatidylglycerol(1-) + 3 H+  (cytoplasm)
   Genes: PTPMT1
   Evidence: PMID 10799718

11. cardiolipin synthase (homo sapiens)
   CDP-diacylglycerol(2-) + phosphatidylglycerol(1-) + H+ → CMP(2-) + cardiolipin  (cytoplasm)
   Genes: CRLS1
   Evidence: PMID 10799718

12. Phosphatidylserine decarboxylase, EC 4.1.1.65
   H+ + phosphatidyl-L-serine(1-) → CO2 + phosphatidylethanolamine  (mitochondrion)
   Genes: PISD
   Evidence: PMID 15052331, 9370338
   Note: modified from TV version for hs NJ

Genes: CDIPT, CHAT, CRLS1, DGKA, DGKB, DGKD, DGKE, DGKG, DGKH, DGKI, DGKQ, DGKZ, GPD1, LGALS13, CLC, PLA2G4A, PTPMT1, PGS1, PISD, PTDSS1, PLD2